One subsystem of 699037.5 (emmamglass/PATHGENN), a genome-scale metabolic model of Clostridioides difficile M68: 13 reactions and 19 genes.
The model file names no subsystems; reactions are grouped by the subsystem or pathway that their identifiers have in BiGG, VMH, KEGG or MetaCyc, so a group may be only a fragment of its pathway.
Identifiers like mev:Metev_1605 are KEGG genes, often of other species, which seem to stand in for this genome's matching genes.

1. Molybdenum Cofactor Biosynthesis Protein 1, EC 4.1.99.18
   GTP + H2O => PPi + 8-amino-2,12,12-trihydroxy-4,4a,5a,6,9,10,11,11a,12,12a-decahydro-[1,3,2]dioxaphosphinino[4',5':5,6]pyrano[3,2-g]pteridine 2-oxide + H+  (cytosol)
   Genes: mev:Metev_1605 or cale:FDN13_10705 or cdf:CD630_17130 or psor:RSJ16_11110 or fva:FV113G1_14010

2. Gtp 8,9-Hydrolase, EC 3.5.4.16
   H2O + GTP => Formamidopyrimidine nucleoside triphosphate + H+  (cytosol)
   Genes: ccoc:CCON33237_0885 or fva:FV113G1_34140 or cdf:CD630_14490

3. Formamidopyrimidine Nucleoside Triphosphate Amidohydrolase, EC 3.5.4.16
   H2O + Formamidopyrimidine nucleoside triphosphate <=> 2,5-Diaminopyrimidine nucleoside triphosphate + Formate + H+  (cytosol)
   Genes: ccoc:CCON33237_0885 or fva:FV113G1_34140 or cdf:CD630_14490

4. 2,5-Diaminopyrimidine Nucleoside Triphosphate Mutase, EC 3.5.4.16
   2,5-Diaminopyrimidine nucleoside triphosphate <=> 2,5-Diamino-6-(5'-triphosphoryl-3',4'-trihydroxy-2'-oxopentyl)- amino-4-oxopyrimidine  (cytosol)
   Genes: ccoc:CCON33237_0885 or fva:FV113G1_34140 or cdf:CD630_14490

5. 2-Amino-4-Hydroxy-6-(Erythro-1,2,3-Trihydroxypropyl) Dihydropteridine Triphosphate Hydrolase, EC 3.5.4.16
   2,5-Diamino-6-(5'-triphosphoryl-3',4'-trihydroxy-2'-oxopentyl)- amino-4-oxopyrimidine => 7,8-Dihydroneopterin 3'-triphosphate + H2O  (cytosol)
   Genes: ccoc:CCON33237_0885 or fva:FV113G1_34140 or cdf:CD630_14490

6. 2-Amino-4-Hydroxy-6-(Erythro-1,2,3-Trihydroxypropyl) Dihydropteridine Triphosphate Phosphohydrolase (Alkaline Optimum), EC 3.1.3.1
   3 H2O + 7,8-Dihydroneopterin 3'-triphosphate => 3 Phosphate + 2 H+ + Dihydroneopterin  (cytosol)
   Genes: llm:llmg_1854 or pmo:Pmob_1448

7. Dihydroneopterin Aldolase, EC 4.1.2.25
   Dihydroneopterin <=> 6-hydroxymethyl dihydropterin + Glycolaldehyde  (cytosol)
   Genes: cdc:CD196_1323

8. 2-amino-4-hydroxy-6-hydroxymethyldihydropteridine diphosphokinase, EC 2.7.6.3
   ATP + 6-hydroxymethyl dihydropterin <=> 2-Amino-4-hydroxy-6-hydroxymethyl-7-8-dihydropteridinediphosphate + AMP + 2 H+  (cytosol)
   Genes: cdf:CD630_14520

9. (2-amino-4-hydroxy-7,8-dihydropteridin-6-yl)methyl-diphosphate:4-aminobenzoate 2-amino-4-hydroxydihydropteridine-6-methenyltransferase, EC 2.5.1.15
   ABEE + 2-Amino-4-hydroxy-6-hydroxymethyl-7-8-dihydropteridinediphosphate => PPi + Dihydropteroate  (cytosol)
   Genes: pdc:CDIF630_01614

10. 7,8-dihydrofolate synthetase, EC 6.3.2.12, 6.3.2.17
   Dihydropteroate + ATP + L-Glutamate => Dihydrofolate + ADP + Phosphate + H+  (cytosol)
   Genes: cdf:CD630_32530 or erm:EYR00_09860

11. 2-Amino-4-hydroxy-6-hydroxymethyl-7,8-dihydropteridine:4-, EC 2.5.1.15
   ABEE + 6-hydroxymethyl dihydropterin <=> H2O + Dihydropteroate  (cytosol)
   Genes: pdc:CDIF630_01614

12. Aminodeoxychorismate Synthase, EC 2.6.1.85
   L-Glutamine + Chorismate <=> L-Glutamate + ADC  (cytosol)
   Genes: cdf:CD630_14450 or cdc:CD196_1318

13. Aminodeoxychorismate Lyase, EC 4.1.3.38
   ADC => ABEE + Pyruvate + H+  (cytosol)
   Genes: cst:CLOST_1762 or cdf:CD630_14470

Subsystem: Folate biosynthesis